One subsystem of Path2Models BMID000000141893, a genome-scale metabolic model of Arthrobacter phenanthrenivorans (strain DSM 18606 / JCM 16027 / LMG 23796 / Sphe3): 1 reaction and 1 gene.
The model assigns no subsystems; reactions are grouped by the KEGG pathway of their KEGG reaction, so a group may be only a fragment of its pathway. Arrows are two-way because the pipeline did not curate directions.

1. sedoheptulose-7-phosphate:D-glyceraldehyde-3-phosphate glycolaldehydetransferase, EC 2.2.1.-, 2.2.1.1
   sedoheptulose 7-phosphate(2-) + 1-deoxy-1-imino-D-erythrose 4-phosphate <=> 3-amino-3-deoxy-D-fructose 6-phosphate + D-ribose 5-phosphate  (intracellular)
   Genes: Asphe3_18160

Subsystem: Biosynthesis of ansamycins